Pathway: Metabolic pathways - Ceratosolen solmsi marchali (fig wasp) (part 6 of 8)
KEGG pathway csol01100
Organism: Ceratosolen solmsi marchali (fig wasp) (Eukaryotes > Animals > Insects > Hymenoptera)
The steps and any description are KEGG's general ones. This genome's genes are matched to them by orthology.

Further reactions
* 3',5'-Cyclic GMP <=> GMP. 3',5'-Cyclic GMP + H2O <=> GMP (R01234, EC 3.1.4.17, 3.1.4.35). Catalysed by calcium/calmodulin-dependent 3',5'-cyclic nucleotide phosphodiesterase: 105366273; retinal rod rhodopsin-sensitive cGMP 3',5'-cyclic phosphodiesterase subunit delta: PrBP (105366839); high affinity cGMP-specific 3',5'-cyclic phosphodiesterase 9: Pde9 (105360679); cGMP-specific 3',5'-cyclic phosphodiesterase, invertebrate: Pde6 (105363235); cGMP-dependent 3',5'-cyclic phosphodiesterase: 105362983.
* Xanthosine 5'-phosphate <=> Xanthosine. Xanthosine 5'-phosphate + H2O <=> Xanthosine + Orthophosphate (R02719, EC 3.1.3.5). Catalysed by 5'-nucleotidase: Nt5b; 5'-nucleotidase: 105359915.
* Xanthosine <=> Xanthine. Xanthosine + Orthophosphate <=> Xanthine + alpha-D-Ribose 1-phosphate (R02297, EC 2.4.2.1). Catalysed by purine-nucleoside phosphorylase: 105363117.
* 1,7-Dimethylxanthine <=> 1,7-Dimethyluric acid. 1,7-Dimethylxanthine + Oxygen + H2O <=> 1,7-Dimethyluric acid + Hydrogen peroxide (R07977, EC 1.17.3.2). Catalysed by xanthine dehydrogenase/oxidase: 105360975, 105361160, 105362635, 105362748.
* dGTP <=> dGMP. dGTP + H2O <=> dGMP + Diphosphate (R01855, EC 3.6.1.-). Catalysed by XTP/dITP diphosphohydrolase: 105367596.
* Deoxyguanosine <=> dGMP. dGMP + H2O <=> Deoxyguanosine + Orthophosphate (R01968, EC 3.1.3.5, 3.1.3.89). Catalysed by 5'-nucleotidase: Nt5b; 5'-deoxynucleotidase: 105366912; 5'-nucleotidase: 105359915.
* Deoxyguanosine <=> Guanine. Deoxyguanosine + Orthophosphate <=> Guanine + 2-Deoxy-D-ribose 1-phosphate (R01969, EC 2.4.2.1). Catalysed by purine-nucleoside phosphorylase: 105363117.
* Dihydrofolate <=> Folate. Dihydrofolate + NAD+ <=> Folate + NADH + H+ (R02235, EC 1.5.1.3). Catalysed by dihydrofolate reductase: Dhfr.
* Folate <=> Tetrahydrofolate. Tetrahydrofolate + 2 NAD+ <=> Folate + 2 NADH + 2 H+ (R00937, EC 1.5.1.3). Catalysed by dihydrofolate reductase: Dhfr.
* Tetrahydrofolate <=> 10-Formyltetrahydrofolate. 10-Formyltetrahydrofolate + NADP+ + H2O <=> Tetrahydrofolate + CO2 + NADPH + H+ (R00941, EC 1.5.1.6). Catalysed by formyltetrahydrofolate dehydrogenase: 105365306.
* 5,10-Methylenetetrahydrofolate <=> 5-Methyltetrahydrofolate. 5-Methyltetrahydrofolate + NADP+ <=> 5,10-Methylenetetrahydrofolate + NADPH + H+ (R01224, EC 1.5.1.53). Catalysed by methylenetetrahydrofolate reductase (NADPH): 105360655.
* Folinic acid <=> 5,10-Methenyltetrahydrofolate. ATP + Folinic acid + H+ <=> ADP + Orthophosphate + 5,10-Methenyltetrahydrofolate (R02301, EC 6.3.3.2). Catalysed by 5-formyltetrahydrofolate cyclo-ligase: Mthfs (105364587).
* Tetrahydrofolate <=> 10-Formyltetrahydrofolate. L-Methionyl-tRNA + 10-Formyltetrahydrofolate <=> Tetrahydrofolate + N-Formylmethionyl-tRNA (R03940, EC 2.1.2.9). Catalysed by methionyl-tRNA formyltransferase: 105361755.
* Tetrahydrofolate <=> 5,10-Methenyltetrahydrofolate. 5'-Phosphoribosylglycinamide + 5,10-Methenyltetrahydrofolate + H2O <=> 5'-Phosphoribosyl-N-formylglycinamide + Tetrahydrofolate (R04326, EC 2.1.2.2). Catalysed by phosphoribosylamine--glycine ligase / phosphoribosylglycinamide formyltransferase / phosphoribosylformylglycinamidine cyclo-ligase: Gart.
* Folate <=> Tetrahydrofolate. Tetrahydrofolate + 2 NADP+ <=> Folate + 2 NADPH + 2 H+ (R00940, EC 1.5.1.3). Catalysed by dihydrofolate reductase: Dhfr.
* Dihydrofolate <=> Folate. Dihydrofolate + NADP+ <=> Folate + NADPH + H+ (R02236, EC 1.5.1.3). Catalysed by dihydrofolate reductase: Dhfr.
* Methanethiol <=> Hydrogen sulfide. Methanethiol + Oxygen + H2O <=> Hydrogen sulfide + Formaldehyde + Hydrogen peroxide (R01851, EC 1.8.3.4). Catalysed by methanethiol oxidase: 105361326.
* AMP <=> Adenosine. ATP + Adenosine <=> ADP + AMP (R00185, EC 2.7.1.20). Catalysed by adenosine kinase: 105365087, Adk2 (105366281).
* Adenosine <=> Adenine. Adenosine + Orthophosphate <=> Adenine + alpha-D-Ribose 1-phosphate (R01561, EC 2.4.2.1). Catalysed by purine-nucleoside phosphorylase: 105363117.
* AMP <=> Adenine. AMP + Diphosphate <=> Adenine + 5-Phospho-alpha-D-ribose 1-diphosphate (R00190, EC 2.4.2.7). Catalysed by adenine phosphoribosyltransferase: Aprt (105366582).
* P1,P4-Bis(5'-adenosyl)tetraphosphate <=> ATP. P1,P4-Bis(5'-adenosyl)tetraphosphate + H2O <=> ATP + AMP (R00184, EC 3.6.1.17). Catalysed by bis(5'-nucleosidyl)-tetraphosphatase: Apf (105359353).
* ATP <=> 3',5'-Cyclic AMP. ATP <=> 3',5'-Cyclic AMP + Diphosphate (R00089, EC 4.6.1.1). Catalysed by adenylate cyclase: ACXD; adenylate cyclase 2: Adcy2; adenylate cyclase 3: Ac3; adenylate cyclase 8: Adcy8; adenylate cyclase 9: Ac13E; adenylate cyclase 10: 105359942.
* 3',5'-Cyclic AMP <=> AMP. 3',5'-Cyclic AMP + H2O <=> AMP (R00191, EC 3.1.4.17, 3.1.4.53). Catalysed by cAMP-specific phosphodiesterase 4: dnc (105360639), 105363973; calcium/calmodulin-dependent 3',5'-cyclic nucleotide phosphodiesterase: 105366273; cGMP-dependent 3',5'-cyclic phosphodiesterase: 105362983; high affinity cAMP-specific and IBMX-insensitive 3',5'-cyclic phosphodiesterase 8: 105360099, Pde8 (105366449).
* dATP <=> dADP. dATP + Pyruvate <=> dADP + Phosphoenolpyruvate (R01138, EC 2.7.1.40). Catalysed by pyruvate kinase: 105360972.
* dADP <=> dAMP. ATP + dAMP <=> ADP + dADP (R01547, EC 2.7.4.3). Catalysed by adenylate kinase: Ak1, Ak2; adenylate kinase: Ak6.
* dAMP <=> Deoxyadenosine. dAMP + H2O <=> Deoxyadenosine + Orthophosphate (R02088, EC 3.1.3.5, 3.1.3.89). Catalysed by 5'-nucleotidase: Nt5b; 5'-deoxynucleotidase: 105366912; 5'-nucleotidase: 105359915.
* Deoxyadenosine <=> Deoxyinosine. Deoxyadenosine + H2O <=> Deoxyinosine + Ammonia (R02556, EC 3.5.4.4). Catalysed by adenosine deaminase CECR1: 105360559.
* Deoxyadenosine <=> Adenine. Deoxyadenosine + Orthophosphate <=> Adenine + 2-Deoxy-D-ribose 1-phosphate (R02557, EC 2.4.2.1). Catalysed by purine-nucleoside phosphorylase: 105363117.
* Sulfite <=> Sulfate. Sulfite + Oxygen + H2O <=> Sulfate + Hydrogen peroxide (R00533, EC 1.8.3.1). Catalysed by sulfite oxidase: shop (105362330).
* Hydrogen sulfide <=> S-Sulfanylglutathione. Hydrogen sulfide + Glutathione + Quinone <=> S-Sulfanylglutathione + Hydroquinone (R11929, EC 1.8.5.8). Catalysed by eukaryotic sulfide quinone oxidoreductase: Sqor (105366595).
* S-Sulfanylglutathione <=> Sulfite. S-Sulfanylglutathione + Oxygen + H2O <=> Glutathione + Sulfite (R08678, EC 1.13.11.18). Catalysed by sulfur dioxygenase: sprt (105366511), 105367773.
* Cob(I)yrinate a,c diamide <=> Adenosyl cobyrinate a,c diamide. Cob(I)yrinate a,c diamide + ATP <=> Adenosyl cobyrinate a,c diamide + Triphosphate (R05220, EC 2.5.1.17). Catalysed by cob(I)alamin adenosyltransferase: 105368999.
* 1-(5'-Phosphoribosyl)-5-amino-4-imidazolecarboxamide <=> 5-Amino-4-imidazolecarboxyamide. 1-(5'-Phosphoribosyl)-5-amino-4-imidazolecarboxamide + Diphosphate <=> 5-Amino-4-imidazolecarboxyamide + 5-Phospho-alpha-D-ribose 1-diphosphate (R04378, EC 2.4.2.7). Catalysed by adenine phosphoribosyltransferase: Aprt.
* Hypoxanthine <=> Deoxyinosine. Deoxyinosine + Orthophosphate <=> Hypoxanthine + 2-Deoxy-D-ribose 1-phosphate (R02748, EC 2.4.2.1). Catalysed by purine-nucleoside phosphorylase: 105363117.
* IMP <=> GMP. IMP + Ammonia + NADP+ <=> GMP + NADPH + H+ (R01134, EC 1.7.1.7). Catalysed by GMP reductase: 105364755.
* Dimethylallyl diphosphate <=> tRNA containing 6-isopentenyladenosine. Dimethylallyl diphosphate + tRNA adenine <=> Diphosphate + tRNA containing 6-isopentenyladenosine (R01122, EC 2.5.1.75). Catalysed by tRNA dimethylallyltransferase: 105359521, 105359522.
* 3-Methyl-2-oxobutanoic acid <=> [Dihydrolipoyllysine-residue (2-methylpropanoyl)transferase] S-(2-methylpropanoyl)dihydrolipoyllysine. 3-Methyl-2-oxobutanoic acid + Enzyme N6-(lipoyl)lysine <=> [Dihydrolipoyllysine-residue (2-methylpropanoyl)transferase] S-(2-methylpropanoyl)dihydrolipoyllysine + CO2 (R01701, EC 1.2.4.4). Catalysed by 2-oxoisovalerate dehydrogenase E1 component subunit alpha: BckdhA; 2-oxoisovalerate dehydrogenase E1 component subunit beta: BckdhB.
* 2-Oxobutanoate <=> 2-(alpha-Hydroxypropyl)thiamine diphosphate. 2-Oxobutanoate + Thiamin diphosphate <=> 2-(alpha-Hydroxypropyl)thiamine diphosphate + CO2 (R10996, EC 1.2.4.4). Catalysed by 2-oxoisovalerate dehydrogenase E1 component subunit alpha: BckdhA; 2-oxoisovalerate dehydrogenase E1 component subunit beta: BckdhB.
* 2-(alpha-Hydroxypropyl)thiamine diphosphate <=> Enzyme N6-(S-propyldihydrolipoyl)lysine. 2-(alpha-Hydroxypropyl)thiamine diphosphate + Enzyme N6-(lipoyl)lysine <=> Enzyme N6-(S-propyldihydrolipoyl)lysine + Thiamin diphosphate (R10997, EC 1.2.4.4). Catalysed by 2-oxoisovalerate dehydrogenase E1 component subunit alpha: BckdhA; 2-oxoisovalerate dehydrogenase E1 component subunit beta: BckdhB.
* (S)-3-Methyl-2-oxopentanoic acid <=> [Dihydrolipoyllysine-residue (2-methylpropanoyl)transferase] S-(2-methylbutanoyl)dihydrolipoyllysine. (S)-3-Methyl-2-oxopentanoic acid + Enzyme N6-(lipoyl)lysine <=> [Dihydrolipoyllysine-residue (2-methylpropanoyl)transferase] S-(2-methylbutanoyl)dihydrolipoyllysine + CO2 (R04225, EC 1.2.4.4). Catalysed by 2-oxoisovalerate dehydrogenase E1 component subunit alpha: BckdhA; 2-oxoisovalerate dehydrogenase E1 component subunit beta: BckdhB.
* (S)-2-Methylbutanoyl-CoA <=> [Dihydrolipoyllysine-residue (2-methylpropanoyl)transferase] S-(2-methylbutanoyl)dihydrolipoyllysine. (S)-2-Methylbutanoyl-CoA + Enzyme N6-(dihydrolipoyl)lysine <=> CoA + [Dihydrolipoyllysine-residue (2-methylpropanoyl)transferase] S-(2-methylbutanoyl)dihydrolipoyllysine (R03174, EC 2.3.1.168). Catalysed by 2-oxoisovalerate dehydrogenase E2 component (dihydrolipoyl transacylase): Dbct.
* D-Fructose <=> D-Fructose 6-phosphate. ATP + D-Fructose <=> ADP + D-Fructose 6-phosphate (R00760, EC 2.7.1.1). Catalysed by hexokinase: Hex-A.
* D-Fructose <=> D-Fructose 1-phosphate. ATP + D-Fructose <=> ADP + D-Fructose 1-phosphate (R00866, EC 2.7.1.3). Catalysed by ketohexokinase: 105360991.
* D-Fructose 1-phosphate <=> Glycerone phosphate. D-Fructose 1-phosphate <=> Glycerone phosphate + D-Glyceraldehyde (R02568, EC 4.1.2.13). Catalysed by fructose-bisphosphate aldolase, class I: Ald1.
* alpha-D-Glucose <=> beta-D-Glucose (R01602, EC 5.1.3.3). Catalysed by aldose 1-epimerase: 105361689, 105368355.
* beta-D-Glucose <=> beta-D-Glucose 6-phosphate. ATP + beta-D-Glucose <=> ADP + beta-D-Glucose 6-phosphate (R01600, EC 2.7.1.1). Catalysed by hexokinase: Hex-A.
* beta-D-Glucose <=> beta-D-Glucose 6-phosphate. beta-D-Glucose + ADP <=> beta-D-Glucose 6-phosphate + AMP (R09086, EC 2.7.1.147). Catalysed by ADP-dependent glucokinase: 105367804.
* CMP <=> Cytidine. CMP + H2O <=> Cytidine + Orthophosphate (R00511, EC 3.1.3.5, 3.1.3.91). Catalysed by 5'-nucleotidase: Nt5b; 5'-nucleotidase: 105359915; 7-methylguanosine nucleotidase: cN-IIIB (105364898).
* Cytidine <=> Uridine. Cytidine + H2O <=> Uridine + Ammonia (R01878, EC 3.5.4.5). Catalysed by cytidine deaminase: 105365574.
* Malonate <=> Malonyl-CoA. ATP + Malonate + CoA <=> AMP + Diphosphate + Malonyl-CoA (R12300, EC 6.2.1.76, 6.2.1.-). Catalysed by malonyl-CoA/methylmalonyl-CoA synthetase: 105363664.
* Uracil <=> Pseudouridine 5'-phosphate. Uracil + D-Ribose 5-phosphate <=> Pseudouridine 5'-phosphate + H2O (R01055, EC 4.2.1.70). Catalysed by pseudouridylate synthase / pseudouridine kinase: 105368259.
* CMP <=> Cytidine. ATP + Cytidine <=> ADP + CMP (R00513, EC 2.7.1.48). Catalysed by uridine kinase: 105365433, Uck (105366259).
* CMP <=> Cytidine. UTP + Cytidine <=> UDP + CMP (R00516). Catalysed by uridine kinase: 105365433, Uck.
* CMP <=> Cytidine. GTP + Cytidine <=> GDP + CMP (R00517, EC 2.7.1.48). Catalysed by uridine kinase: 105365433, Uck.
* CMP <=> Cytidine. dATP + Cytidine <=> dADP + CMP (R01548). Catalysed by uridine kinase: 105365433, Uck.
* CMP <=> Cytidine. dGTP + Cytidine <=> dGDP + CMP (R02091). Catalysed by uridine kinase: 105365433, Uck.
* CMP <=> Cytidine. dCTP + Cytidine <=> dCDP + CMP (R02371). Catalysed by uridine kinase: 105365433, Uck.
* CMP <=> Cytidine. dUTP + Cytidine <=> dUDP + CMP (R02372). Catalysed by uridine kinase: 105365433, Uck.
* CDP <=> CMP. ATP + CMP <=> ADP + CDP (R00512, EC 2.7.4.14). Catalysed by UMP-CMP kinase: Dak1.
* dUDP <=> dUMP. ATP + dUMP <=> ADP + dUDP (R02098, EC 2.7.4.9). Catalysed by dTMP kinase: 105368834.
* dUMP <=> dCMP. dCMP + H2O <=> dUMP + Ammonia (R01663, EC 3.5.4.12). Catalysed by dCMP deaminase: 105363398.
* L-Serine <=> L-Cysteine. L-Serine + Hydrogen sulfide <=> L-Cysteine + H2O (R00891, EC 4.2.1.22). Catalysed by cystathionine beta-synthase: Cbs.
* L-Serine <=> 5,10-Methylenetetrahydromethanopterin. L-Serine + 5,6,7,8-Tetrahydromethanopterin <=> 5,10-Methylenetetrahydromethanopterin + Glycine + H2O (R09099, EC 2.1.2.1). Catalysed by glycine hydroxymethyltransferase: Shmt.
* UDP-N-acetyl-alpha-D-glucosamine <=> Chitin. UDP-N-acetyl-alpha-D-glucosamine + Chitin <=> UDP + Chitin (R02335, EC 2.4.1.16). Catalysed by chitin synthase: kkv (105360565), 105360778.
* Chitin <=> N-Acetyl-D-glucosamine. Chitin + H2O <=> N-Acetyl-D-glucosamine + Chitin (R01206, EC 3.2.1.14). Catalysed by chitinase: 105362040, 105363641, 105364412, 105364413, 105364647, 105364937, Cht7 (105365354), 105366556.
* Chitin <=> Chitobiose. Chitin + H2O <=> Chitobiose + Chitin (R02334, EC 3.2.1.14). Catalysed by chitinase: 105362040, 105363641, 105364412, 105364413, 105364647, 105364937, Cht7, 105366556.
* Chitobiose <=> N-Acetyl-D-glucosamine. Chitobiose + H2O <=> 2 N-Acetyl-D-glucosamine (R00022, EC 3.2.1.52). Catalysed by hexosaminidase: 105363142, 105365691, Hexo1.
* Uroporphyrinogen I <=> Coproporphyrinogen I. Uroporphyrinogen I <=> Coproporphyrinogen I + 4 CO2 (R04972, EC 4.1.1.37). Catalysed by uroporphyrinogen decarboxylase: Urod.
* Heme <=> Biliverdin. Heme + 3 [Reduced NADPH---hemoprotein reductase] + 3 Oxygen <=> Biliverdin + CO + Fe2+ + 3 [Oxidized NADPH---hemoprotein reductase] + 3 H2O (R00311, EC 1.14.14.18). Catalysed by heme oxygenase 2: Ho (105363178).
* Heme <=> Cytochrome c. Cytochrome c <=> Apocytochrome c + Heme (R02480, EC 4.4.1.17). Catalysed by cytochrome c heme-lyase: Cchl (105363769).
* Heme <=> Heme O. Heme + H2O + trans,trans-Farnesyl diphosphate <=> Heme O + Diphosphate (R07411, EC 2.5.1.141). Catalysed by heme o synthase: Cox10 (105368619).
* Heme O <=> Heme A. Heme O + H2O + 2 Acceptor <=> Heme A + 2 Reduced acceptor (R07412, EC 1.17.99.9). Catalysed by heme a synthase: 105360739.
* L-Proline <=> Hydroxyproline. L-Proline + 2-Oxoglutarate + Oxygen <=> Hydroxyproline + Succinate + CO2 (R01252, EC 1.14.11.2). Catalysed by prolyl 4-hydroxylase: PH4alphaEFB (105363443).
* Hydroxyproline <=> L-1-Pyrroline-3-hydroxy-5-carboxylate. Hydroxyproline + NAD+ <=> L-1-Pyrroline-3-hydroxy-5-carboxylate + NADH + H+ (R03291, EC 1.5.1.2). Catalysed by pyrroline-5-carboxylate reductase: 105363767, P5cr.
* Hydroxyproline <=> L-1-Pyrroline-3-hydroxy-5-carboxylate. Hydroxyproline + NADP+ <=> L-1-Pyrroline-3-hydroxy-5-carboxylate + NADPH + H+ (R03293, EC 1.5.1.2). Catalysed by pyrroline-5-carboxylate reductase: 105363767, P5cr.
* alpha-D-Ribose 1-phosphate <=> D-Ribose 5-phosphate (R01057, EC 5.4.2.2, 5.4.2.7). Catalysed by phosphoglucomutase: Pgm1; phosphoglucomutase / phosphopentomutase: Pgm2a.
* UMP <=> Uridine. UMP + H2O <=> Uridine + Orthophosphate (R00963, EC 3.1.3.5). Catalysed by 5'-nucleotidase: Nt5b; 5'-nucleotidase: 105359915.
* UMP <=> Uridine. UTP + Uridine <=> UDP + UMP (R00967). Catalysed by uridine kinase: 105365433, Uck.
* UMP <=> Uridine. GTP + Uridine <=> GDP + UMP (R00968, EC 2.7.1.48). Catalysed by uridine kinase: 105365433, Uck.
* UMP <=> Uridine. ITP + Uridine <=> IDP + UMP (R00970). Catalysed by uridine kinase: 105365433, Uck.
* UMP <=> Uridine. dGTP + Uridine <=> dGDP + UMP (R01880). Catalysed by uridine kinase: 105365433, Uck.
* UMP <=> Uridine. dTTP + Uridine <=> dTDP + UMP (R02097). Catalysed by uridine kinase: 105365433, Uck.
* UMP <=> Uridine. dCTP + Uridine <=> dCDP + UMP (R02327). Catalysed by uridine kinase: 105365433, Uck.
* UMP <=> Uridine. dUTP + Uridine <=> dUDP + UMP (R02332). Catalysed by uridine kinase: 105365433, Uck.
* Riboflavin <=> FMN. FMN + H2O <=> Riboflavin + Orthophosphate (R00548, EC 3.1.3.2). Catalysed by low molecular weight phosphotyrosine protein phosphatase: 105359335, 105362692; lysosomal acid phosphatase: 105362844, 105364387, 105366639.
* Thiamin diphosphate <=> Thiamin triphosphate. Thiamin diphosphate + ADP <=> Thiamin triphosphate + AMP (R11319, EC 2.7.4.3). Catalysed by adenylate kinase: Ak1, Ak2.
* 1-Phosphatidyl-D-myo-inositol <=> Inositol 1-phosphate. 1-Phosphatidyl-D-myo-inositol + H2O <=> Inositol 1-phosphate + 1,2-Diacyl-sn-glycerol (R03332, EC 3.1.4.11). Catalysed by phosphatidylinositol phospholipase C, gamma-1: sl; phosphatidylinositol phospholipase C, beta: 105359615, Plc21C, 105365614; phosphatidylinositol phospholipase C, epsilon: 105361155.
* Inositol 1-phosphate <=> myo-Inositol. Inositol 1-phosphate + H2O <=> myo-Inositol + Orthophosphate (R01185, EC 3.1.3.25). Catalysed by myo-inositol-1(or 4)-monophosphatase: 105360322.
* myo-Inositol + CDP-diacylglycerol <=> 1-Phosphatidyl-D-myo-inositol. CDP-diacylglycerol + myo-Inositol <=> CMP + 1-Phosphatidyl-D-myo-inositol (R01802, EC 2.7.8.11). Catalysed by CDP-diacylglycerol--inositol 3-phosphatidyltransferase: Pis (105362653).
* 1-Phosphatidyl-D-myo-inositol <=> 1-Phosphatidyl-1D-myo-inositol 3-phosphate. ATP + 1-Phosphatidyl-D-myo-inositol <=> ADP + 1-Phosphatidyl-1D-myo-inositol 3-phosphate (R03362, EC 2.7.1.137, 2.7.1.154). Catalysed by phosphatidylinositol 3-kinase: Pi3K59F (105366147); phosphatidylinositol-4-phosphate 3-kinase: Pi3K68D (105360131).
* 1-Phosphatidyl-D-myo-inositol <=> 1-Phosphatidyl-1D-myo-inositol 3-phosphate. 1-Phosphatidyl-1D-myo-inositol 3-phosphate + H2O <=> 1-Phosphatidyl-D-myo-inositol + Orthophosphate (R03363, EC 3.1.3.67). Catalysed by phosphatidylinositol-3,4,5-trisphosphate 3-phosphatase and dual-specificity protein phosphatase PTEN: Pten (105368591).
* 1-Phosphatidyl-D-myo-inositol <=> 1-Phosphatidyl-1D-myo-inositol 4-phosphate. 1-Phosphatidyl-1D-myo-inositol 4-phosphate + H2O <=> 1-Phosphatidyl-D-myo-inositol + Orthophosphate (R11680, EC 3.1.3.-). Catalysed by phosphatidylinositol 4-phosphatase: Sac1 (105360439); phosphatidylinositol 4-phosphatase: sp3 (105361524).
* 1-Phosphatidyl-1D-myo-inositol 4-phosphate <=> 1-Phosphatidyl-D-myo-inositol 4,5-bisphosphate. 1-Phosphatidyl-D-myo-inositol 4,5-bisphosphate + H2O <=> 1-Phosphatidyl-1D-myo-inositol 4-phosphate + Orthophosphate (R04404, EC 3.1.3.36). Catalysed by inositol polyphosphate 5-phosphatase INPP5B/F: Ocrl (105367518); inositol polyphosphate 5-phosphatase INPP5E: INPP5E (105360740); synaptojanin: Synj (105366906).
* 1-Phosphatidyl-1D-myo-inositol 4-phosphate <=> 1-Phosphatidyl-1D-myo-inositol 3,4-bisphosphate. ATP + 1-Phosphatidyl-1D-myo-inositol 4-phosphate <=> ADP + 1-Phosphatidyl-1D-myo-inositol 3,4-bisphosphate (R05795, EC 2.7.1.154). Catalysed by phosphatidylinositol-4-phosphate 3-kinase: Pi3K68D.
* (GlcN)1 (Ino(acyl)-P)1 (Man)3 (EtN)1 (P)1 <=> (GlcN)1 (Ino(acyl)-P)1 (Man)4 (EtN)1 (P)1. Dolichyl phosphate D-mannose + G00149 <=> Dolichyl phosphate + G00140 (R07129, EC 2.4.1.-). Catalysed by GPI mannosyltransferase 4: PIG-Z (105365194).
* (GlcN)1 (Ino(acyl)-P)1 (Man)4 (EtN)1 (P)1 <=> (GlcN)1 (Ino(acyl)-P)1 (Man)4 (EtN)2 (P)2. Phosphatidylethanolamine + G00140 <=> 1,2-Diacyl-sn-glycerol + G00141 (R05923, EC 2.7.-.-). Catalysed by GPI ethanolamine phosphate transferase 2/3 subunit F: PIG-F; GPI ethanolamine phosphate transferase 3 subunit O: PIG-O.
* (GlcN)1 (Ino(acyl)-P)1 (Man)4 (EtN)2 (P)2 <=> (GlcN)1 (Ino(acyl)-P)1 (Man)4 (EtN)3 (P)3. Phosphatidylethanolamine + G00141 <=> 1,2-Diacyl-sn-glycerol + G00151 (R05924, EC 2.7.-.-). Catalysed by GPI ethanolamine phosphate transferase 2/3 subunit F: PIG-F; ethanolamine phosphate transferase 2 subunit G: PIG-G.
* 2-Polyprenyl-6-methoxyphenol <=> 2-Polyprenyl-6-methoxy-1,4-benzoquinone. 2-Polyprenyl-6-methoxyphenol + Oxygen <=> 2-Polyprenyl-6-methoxy-1,4-benzoquinone + H2O (R08773, EC 1.14.13.-). Catalysed by 4-hydroxy-3-polyprenylbenzoate 5-hydroxylase / 2-methoxy-6-polyprenylphenol 4-hydroxylase: Coq6.
* 2-Polyprenyl-6-methoxy-1,4-benzoquinone <=> 2-Polyprenyl-3-methyl-6-methoxy-1,4-benzoquinone. 2-Polyprenyl-6-methoxy-1,4-benzoquinone + S-Adenosyl-L-methionine <=> 2-Polyprenyl-3-methyl-6-methoxy-1,4-benzoquinone + S-Adenosyl-L-homocysteine (R08774). Catalysed by 2-methoxy-6-polyprenyl-1,4-benzoquinol methylase: Coq5.
* 2-Polyprenyl-3-methyl-6-methoxy-1,4-benzoquinone <=> 2-Polyprenyl-3-methyl-5-hydroxy-6-methoxy-1,4-benzoquinone. 2-Polyprenyl-3-methyl-6-methoxy-1,4-benzoquinone + Reduced acceptor + Oxygen <=> 2-Polyprenyl-3-methyl-5-hydroxy-6-methoxy-1,4-benzoquinone + Acceptor + H2O (R08775, EC 1.14.13.-). Catalysed by 3-demethoxyubiquinol 3-hydroxylase: Coq7.
* L-Homocysteine <=> L-Methionine. S-Methyl-L-methionine + L-Homocysteine <=> 2 L-Methionine (R11063, EC 2.1.1.10). Catalysed by homocysteine S-methyltransferase: 105367420.
* Sucrose <=> D-Glucose + D-Fructose. Sucrose + H2O <=> D-Fructose + D-Glucose (R00801, EC 3.2.1.20). Catalysed by alpha-glucosidase: 105361554, 105366272; lysosomal alpha-glucosidase: 105366539.
* alpha,alpha-Trehalose <=> D-Glucose. alpha,alpha-Trehalose + H2O <=> 2 D-Glucose (R00010, EC 3.2.1.28). Catalysed by alpha,alpha-trehalase: 105362115, 105365648.
* UDP-glucose <=> alpha,alpha'-Trehalose 6-phosphate. UDP-glucose + alpha-D-Glucose 6-phosphate <=> UDP + alpha,alpha'-Trehalose 6-phosphate (R02737, EC 2.4.1.15). Catalysed by trehalose 6-phosphate synthase/phosphatase: Tps1 (105364821).
* alpha,alpha'-Trehalose 6-phosphate <=> alpha,alpha-Trehalose. alpha,alpha'-Trehalose 6-phosphate + H2O <=> alpha,alpha-Trehalose + Orthophosphate (R02778, EC 3.1.3.12). Catalysed by trehalose 6-phosphate synthase/phosphatase: Tps1.
* Cellulose <=> Cellodextrin. Cellulose + H2O <=> Cellulose + Cellodextrin (R11307, EC 3.2.1.4). Catalysed by endoglucanase: 105362647.
* Cellodextrin <=> Cellobiose (R11308, EC 3.2.1.4). Catalysed by endoglucanase: 105362647.
* UDP-glucuronate <=> D-Glucuronate. UDP-glucuronate + H2O <=> UDP + D-Glucuronate (R08615, EC 2.4.1.17). Catalysed by glucuronosyltransferase: 105360477, 105362519, 105363514, 105364075.
* D-Glucuronolactone <=> D-Glucarate. D-Glucuronolactone + NAD+ + 2 H2O <=> D-Glucarate + NADH + H+ (R02957, EC 1.2.1.3). Catalysed by aldehyde dehydrogenase (NAD+): 105362794, 105362795, Aldh, Aldh-III; aldehyde dehydrogenase family 7 member A1: Aldh7A1.
* (GlcNAc)3 (Man)3 (Asn)1 <=> (GlcNAc)3 (LFuc)1 (Man)3 (Asn)1. GDP-L-fucose + G00014 <=> GDP + G10770 (R09319, EC 2.4.1.68). Catalysed by glycoprotein 6-alpha-L-fucosyltransferase: FucT6.
* (Gal)1 (GlcNAc)3 (LFuc)1 (Man)3 (Asn)1 <=> (Gal)1 (GlcNAc)2 (LFuc)1 (Man)3 (Asn)1. G13057 + H2O <=> N-Acetyl-D-glucosamine + G13058 (R09323, EC 3.2.1.52). Catalysed by hexosaminidase: 105368310.
* (Gal)1 (GlcNAc)2 (LFuc)1 (Man)3 (Asn)1 <=> (Gal)1 (GlcNAc)2 (LFuc)2 (Man)3 (Asn)1. GDP-L-fucose + G13058 <=> GDP + G13059 (R09324, EC 2.4.1.-). Catalysed by alpha-1,3-fucosyltransferase: 105366962.
* (GlcNAc)3 (LFuc)1 (Man)3 (Asn)1 <=> (GlcNAc)3 (LFuc)2 (Man)3. GDP-L-fucose + G10770 <=> GDP + G05477 (R11318, EC 2.4.1.214). Catalysed by glycoprotein 3-alpha-L-fucosyltransferase: FucTA (105360968).
* (GlcNAc)3 (LFuc)2 (Man)3 <=> (GlcNAc)2 (LFuc)2 (Man)3 (Asn)1. G05477 + H2O <=> G10920 + N-Acetyl-D-glucosamine (R11317, EC 3.2.1.52). Catalysed by beta-hexosaminidase Fdl: fdl (105361504).
* (GlcNAc)4 (Man)3 (Xyl)1 (Asn)1 <=> (GlcNAc)4 (LFuc)1 (Man)3 (Xyl)1 (Asn)1. GDP-L-fucose + G00179 <=> GDP + G13056 (R09318, EC 2.4.1.214). Catalysed by glycoprotein 3-alpha-L-fucosyltransferase: FucTA.
* Indole-3-acetaldehyde <=> Indole-3-acetate. Indole-3-acetaldehyde + NAD+ + H2O <=> Indole-3-acetate + NADH + H+ (R02678, EC 1.2.1.3). Catalysed by aldehyde dehydrogenase (NAD+): 105362794, 105362795, Aldh, Aldh-III; aldehyde dehydrogenase family 7 member A1: Aldh7A1.
* Formylanthranilate <=> Anthranilate. Formylanthranilate + H2O <=> Formate + Anthranilate (R00988, EC 3.5.1.9). Catalysed by arylformamidase: KFase.
* L-Kynurenine <=> 4-(2-Aminophenyl)-2,4-dioxobutanoate. L-Kynurenine + 2-Oxoglutarate <=> 4-(2-Aminophenyl)-2,4-dioxobutanoate + L-Glutamate (R01956, EC 2.6.1.7). Catalysed by kynurenine---oxoglutarate transaminase / cysteine-S-conjugate beta-lyase / glutamine---phenylpyruvate transaminase: 105363748, Kyat; kynurenine/2-aminoadipate aminotransferase: 105364139, 105365557.
* 3-Hydroxyanthranilate <=> Cinnavalininate. 2 3-Hydroxyanthranilate + 4 Oxygen <=> Cinnavalininate + 2 Superoxide + 2 Hydrogen peroxide + 2 H+ (R02670, EC 1.11.1.6). Catalysed by catalase: Cat.
* Nicotinate D-ribonucleotide <=> Nicotinate. Nicotinate D-ribonucleotide + Diphosphate + ADP + Orthophosphate <=> Nicotinate + 5-Phospho-alpha-D-ribose 1-diphosphate + ATP + H2O + H+ (R01724, EC 6.3.4.21). Catalysed by nicotinate phosphoribosyltransferase: Naprt (105367409).
* Nicotinate D-ribonucleotide <=> Nicotinate D-ribonucleoside. Nicotinate D-ribonucleotide + H2O <=> Nicotinate D-ribonucleoside + Orthophosphate (R03346, EC 3.1.3.5). Catalysed by 5'-nucleotidase: Nt5b; 5'-nucleotidase: 105359915.
* Nicotinate D-ribonucleoside <=> Nicotinate. Nicotinate D-ribonucleoside + Orthophosphate <=> Nicotinate + alpha-D-Ribose 1-phosphate + H+ (R02295, EC 2.4.2.1). Catalysed by purine-nucleoside phosphorylase: 105363117.
* Nicotinate D-ribonucleotide <=> Nicotinate D-ribonucleoside. Nicotinate D-ribonucleotide + ADP <=> Nicotinate D-ribonucleoside + ATP (R03347, EC 2.7.1.173). Catalysed by nicotinamide/nicotinate riboside kinase: Nrk1 (105363307).
* NAD+ <=> Nicotinamide. NAD+ + H2O <=> Nicotinamide + ADP-ribose (R00102, EC 3.2.2.6). Catalysed by NAD(+) hydrolase SARM1: Sarm (105365891).
* NAD+ <=> NADP+. ATP + NAD+ <=> ADP + NADP+ (R00104, EC 2.7.1.23). Catalysed by NAD+ kinase: 105360250, 105364759.
* NAD+ <=> Nicotinamide. NAD+ + Histone N6-acetyl-L-lysine + H2O <=> Nicotinamide + Histone-L-lysine + O-Acetyl-ADP-ribose + H+ (R10633, EC 2.3.1.286). Catalysed by NAD-dependent protein deacetylase sirtuin 1: 105364125; NAD-dependent protein deacetylase sirtuin 2: 105363047; NAD-dependent protein deacetylase sirtuin 6: Sirt6 (105359736); NAD-dependent protein deacetylase sirtuin 7: Sirt7 (105368976).
* NAD+ <=> Nicotinamide. NAD+ + Protein N6-acetyl-L-lysine + H2O <=> Nicotinamide + Protein lysine + O-Acetyl-ADP-ribose + H+ (R10634, EC 2.3.1.286). Catalysed by NAD-dependent protein deacetylase sirtuin 1: 105364125; NAD-dependent protein deacetylase sirtuin 2: 105363047; NAD-dependent protein deacetylase sirtuin 6: Sirt6; NAD-dependent protein deacetylase sirtuin 7: Sirt7.
* dGDP <=> dGTP. dGTP + Pyruvate <=> dGDP + Phosphoenolpyruvate (R01858, EC 2.7.1.40). Catalysed by pyruvate kinase: 105360972.
* dGDP <=> dGMP. ATP + dGMP <=> ADP + dGDP (R02090, EC 2.7.4.8). Catalysed by guanylate kinase: 105360922.
* dCDP <=> dCMP. ATP + dCMP <=> ADP + dCDP (R01665, EC 2.7.4.14). Catalysed by UMP-CMP kinase: Dak1.
* Links Enzyme N6-(lipoyl)lysine + 4-Methyl-2-oxopentanoate and [Dihydrolipoyllysine-residue (2-methylpropanoyl)transferase] S-(3-methylbutanoyl)dihydrolipoyllysine. 4-Methyl-2-oxopentanoate + Enzyme N6-(lipoyl)lysine <=> [Dihydrolipoyllysine-residue (2-methylpropanoyl)transferase] S-(3-methylbutanoyl)dihydrolipoyllysine + CO2 (R01702, EC 1.2.4.4). Catalysed by 2-oxoisovalerate dehydrogenase E1 component subunit alpha: BckdhA; 2-oxoisovalerate dehydrogenase E1 component subunit beta: BckdhB.
* L-Arginine <=> N(omega)-Hydroxyarginine. L-Arginine + Oxygen + NADPH + H+ <=> N(omega)-Hydroxyarginine + NADP+ + H2O (R00558, EC 1.14.13.39). Catalysed by nitric-oxide synthase, brain: Nos (105360744).
* N(omega)-Hydroxyarginine <=> Nitric oxide. NADPH + 2 N(omega)-Hydroxyarginine + 2 Oxygen + H+ <=> NADP+ + 2 Nitric oxide + 2 L-Citrulline + 2 H2O (R00111, EC 1.14.13.39). Catalysed by nitric-oxide synthase, brain: Nos.
* 4-Aminobutanoate <=> Homocarnosine. Homocarnosine + H2O <=> 4-Aminobutanoate + L-Histidine (R01992, EC 3.4.13.18). Catalysed by cytosolic nonspecific dipeptidase: Cndp2, 105366448.
* L-Citrulline <=> L-Arginine. 2 L-Arginine + 4 Oxygen + 3 NADPH + 3 H+ <=> 2 Nitric oxide + 2 L-Citrulline + 3 NADP+ + 4 H2O (R00557, EC 1.14.13.39). Catalysed by nitric-oxide synthase, brain: Nos.
* Pyridoxal phosphate <=> Pyridoxamine phosphate. Pyridoxamine phosphate + H2O + Oxygen <=> Pyridoxal phosphate + Ammonia + Hydrogen peroxide (R00277, EC 1.4.3.5). Catalysed by pyridoxamine 5'-phosphate oxidase: 105360219, 105367911.
* Pyridoxamine phosphate <=> Pyridoxamine. ATP + Pyridoxamine <=> ADP + Pyridoxamine phosphate (R02493, EC 2.7.1.35). Catalysed by pyridoxine kinase: Pdxk.
* D-Gluconic acid <=> D-Glucono-1,5-lactone. D-Glucono-1,5-lactone + H2O <=> D-Gluconic acid (R01519, EC 3.1.1.17). Catalysed by gluconolactonase: 105363405.
* D-Glucono-1,5-lactone <=> D-Glucose. D-Glucose + Quinone <=> D-Glucono-1,5-lactone + Hydroquinone (R00305, EC 1.1.5.9). Catalysed by glucose 1-dehydrogenase (FAD, quinone): 105361144, 105362648, 105365366.
* Tryptamine <=> Indole-3-acetaldehyde. Tryptamine + H2O + Oxygen <=> Indole-3-acetaldehyde + Ammonia + Hydrogen peroxide (R02173, EC 1.4.3.4). Catalysed by monoamine oxidase: 105360671.
* Androstenedione <=> 5alpha-Androstane-3,17-dione. 5alpha-Androstane-3,17-dione + NADP+ <=> Androstenedione + NADPH + H+ (R10242, EC 1.3.1.22). Catalysed by 3-oxo-5-alpha-steroid 4-dehydrogenase 3 / polyprenol reductase: 105365575.
* Androsterone <=> Androsterone glucuronide. Androsterone + UDP-glucuronate <=> Androsterone glucuronide + UDP (R02478, EC 2.4.1.17). Catalysed by glucuronosyltransferase: 105360477, 105362519, 105363514, 105364075.
* Estrone <=> Estradiol-17beta. Estradiol-17beta + NAD+ <=> Estrone + NADH + H+ (R02352, EC 1.1.1.62). Catalysed by 17beta-estradiol 17-dehydrogenase / very-long-chain 3-oxoacyl-CoA reductase: 105363993, 105364154, 105364240; 17beta-estradiol 17-dehydrogenase / 3alpha(17beta)-hydroxysteroid dehydrogenase (NAD+) / 3-oxoacyl-[acyl-carrier protein] reductase alpha subunit: 105368962.
* Testosterone <=> Androstenediol. Testosterone + H+ + NADH <=> Androstenediol + NAD+ (R02499, EC 1.1.1.145, 5.3.3.1). Catalysed by 3beta-hydroxy-Delta5-steroid dehydrogenase / steroid Delta-isomerase: 105366624.
* Estriol <=> 16alpha-Hydroxyestrone. Estriol + NAD+ <=> 16alpha-Hydroxyestrone + NADH + H+ (R04681, EC 1.1.1.62). Catalysed by 17beta-estradiol 17-dehydrogenase / very-long-chain 3-oxoacyl-CoA reductase: 105363993, 105364154, 105364240; 17beta-estradiol 17-dehydrogenase / 3alpha(17beta)-hydroxysteroid dehydrogenase (NAD+) / 3-oxoacyl-[acyl-carrier protein] reductase alpha subunit: 105368962.
* Estriol <=> 16alpha-Hydroxyestrone. Estriol + NADP+ <=> 16alpha-Hydroxyestrone + NADPH + H+ (R04682, EC 1.1.1.62). Catalysed by 17beta-estradiol 17-dehydrogenase / very-long-chain 3-oxoacyl-CoA reductase: 105363993, 105364154, 105364240; 17beta-estradiol 17-dehydrogenase / 3alpha(17beta)-hydroxysteroid dehydrogenase (NAD+) / 3-oxoacyl-[acyl-carrier protein] reductase alpha subunit: 105368962.
* Estrone <=> Estradiol-17beta. Estradiol-17beta + NADP+ <=> Estrone + NADPH + H+ (R02353, EC 1.1.1.62). Catalysed by 17beta-estradiol 17-dehydrogenase / very-long-chain 3-oxoacyl-CoA reductase: 105363993, 105364154, 105364240; 17beta-estradiol 17-dehydrogenase / 3alpha(17beta)-hydroxysteroid dehydrogenase (NAD+) / 3-oxoacyl-[acyl-carrier protein] reductase alpha subunit: 105368962.
* Thymidine <=> dTMP. dTMP + H2O <=> Thymidine + Orthophosphate (R01569, EC 3.1.3.5, 3.1.3.89). Catalysed by 5'-nucleotidase: Nt5b; 5'-deoxynucleotidase: 105366912; 5'-nucleotidase: 105359915.
* Biotin <=> Biotinyl-5'-AMP. ATP + Biotin <=> Diphosphate + Biotinyl-5'-AMP (R01074, EC 6.3.4.10, 6.3.4.11, 6.3.4.15, 6.3.4.9). Catalysed by biotin---protein ligase: Hcs (105362029).
* Biotinyl-5'-AMP <=> Holo-[carboxylase]. Biotinyl-5'-AMP + Apo-[carboxylase] <=> AMP + Holo-[carboxylase] (R05145, EC 6.3.4.10, 6.3.4.11, 6.3.4.15, 6.3.4.9). Catalysed by biotin---protein ligase: Hcs.
* HCO3- <=> CO2. HCO3- + H+ <=> CO2 + H2O (R10092, EC 4.2.1.1). Catalysed by carbonic anhydrase: 105361028, 105365229, 105365239, 105365247, CAH1 (105366012), 105368182; carbonic anhydrase: CAHbeta (105367445).
* Starch <=> Dextrin. Starch <=> Dextrin + Maltose (R02112, EC 3.2.1.1). Catalysed by alpha-amylase: 105363922, 105364642.
* Maltodextrin <=> Maltose. Maltodextrin + H2O <=> Maltose (R11262, EC 3.2.1.1). Catalysed by alpha-amylase: 105363922, 105364642.
